Tryptophan metabolism in Limosilactobacillus reuteri I5007
Subsystem of Lactobacillus reuteri I5007 (Tjmoutinho/Lactobacillus), a genome-scale metabolic model of Limosilactobacillus reuteri I5007. It holds 3 reactions and 2 genes.
The model file names no subsystems; reactions are grouped by the subsystem or pathway that their identifiers have in BiGG, VMH, KEGG or MetaCyc, so a group may be only a fragment of its pathway.

reaction | equation | compartment | EC | gene rule | PMID
rxn03366 | H2O + NADP + 5-(2'-Formylethyl)-4,6-dihydroxypicolinate <-> NADPH + 2 H+ + 5-(2'-Carboxyethyl)-4,6-dihydroxypicolinate | cytosol | 1.2.1.- | 1340495_._3_._peg_._1290 | -
rxn03365 | H2O + NAD + 5-(2'-Formylethyl)-4,6-dihydroxypicolinate <-> NADH + 2 H+ + 5-(2'-Carboxyethyl)-4,6-dihydroxypicolinate | cytosol | 1.2.1.- | 1340495_._3_._peg_._1290 | -
Indole-3-acetamide amidohydrolase | H2O + Indole-3-acetamide -> NH3 + Indoleacetate | cytosol | 3.5.1.4 | 1340495_._3_._peg_._1594 | -

Genes: 1340495_._3_._peg_._1290, 1340495_._3_._peg_._1594